AGORA2 Streptococcus mutans TCI 169: NAD metabolism
Organism: Streptococcus mutans TCI 169
14 reactions and 15 genes.

1. NAD Kinase (NADK), EC 2.7.1.23
   ATP + NAD+ => ADP + H+ + NADP+  (cytosol)
   Genes: K91_RS0104715

2. NAD kinase (dTTP) (NADK2), EC 2.7.1.23
   dTTP + NAD+ => dTDP + H+ + NADP+  (cytosol)
   Genes: K91_RS0104715

3. nicotinamide-nucleotide adenylyltransferase (NMNAT), EC 2.7.7.1, 2.7.7.18
   ATP + H+ + NMN => NAD+ + Diphosphate  (cytosol)
   Genes: K91_RS0108070

4. NMN phosphatase (NMNPH), EC 3.1.3.2
   ADP + H+ + NMN => ATP + N-Ribosylnicotinamide  (cytosol)
   Genes: K91_RS0105170

5. Purine-Nucleoside Phosphorylase (PNP), EC 2.4.2.-, 2.4.2.1
   phosphate + N-Ribosylnicotinamide <=> H+ + Nicotinamide + alpha-D-Ribose 1-phosphate  (cytosol)
   Genes: (K91_RS0105570 or K91_RS0105580) or K91_RS0105580 or (WP_002263213.1 or deoD [WP_002263215.1] or WP_002279583.1)

6. nicotinamidase (NNAM), EC 3.5.1.19
   H2O + Nicotinamide => Nicotinate + Ammonium  (cytosol)
   Genes: K91_RS0108185

7. NAPRTase (NAPRT), EC 2.4.2.11
   H+ + Nicotinate + 5-Phospho-alpha-D-ribose 1-diphosphate => Nicotinate D-ribonucleotide + Diphosphate  (cytosol)
   Genes: WP_002262097.1 or K91_RS0102070

8. Nicotinate-Nucleotide Adenylyltransferase (NNATr), EC 2.7.7.1, 2.7.7.18
   ATP + H+ + Nicotinate D-ribonucleotide => Deamino-NAD+ + Diphosphate  (cytosol)
   Genes: K91_RS0108070 or K91_RS0108070

9. NAD synthase (nh3) (NADS1), EC 6.3.1.5, 6.3.5.1
   ATP + Deamino-NAD+ + Ammonium => AMP + H+ + NAD+ + Diphosphate  (cytosol)
   Genes: K91_RS0102075 or WP_002263132.1

10. NAD Synthase (Glutamine-Hydrolysing) (NADS2), EC 6.3.5.1
   ATP + Deamino-NAD+ + L-glutamine + H2O => AMP + L-glutamate + H+ + NAD+ + Diphosphate  (cytosol)
   Genes: WP_002263132.1

11. Nicotinate-nucleotide dimethylbenzimidazole phosphoribosyltransferase (NNDMBRT), EC 2.4.2.21
   5,6-Dimethylbenzimidazole + Nicotinate D-ribonucleotide => N1-(5-Phospho-alpha-D-ribosyl)-5,6-dimethylbenzimidazole + H+ + Nicotinate  (cytosol)

12. nucleotide phosphatase (NP1_r), EC 2.4.2.1
   H+ + Nicotinate + alpha-D-Ribose 1-phosphate <=> Nicotinate D-ribonucleoside + phosphate  (cytosol)
   Genes: (K91_RS0105580 or K91_RS0105570) or (WP_002279583.1 or WP_002263213.1 or deoD [WP_002263215.1])

13. Nicotinate D-Ribonucleotide Phosphohydrolase (NT5C), EC 3.1.3.-, 3.1.3.5
   H2O + Nicotinate D-ribonucleotide => Nicotinate D-ribonucleoside + phosphate  (cytosol)
   Genes: K91_RS0105495

14. NADH peroxidase (NPR)
   Hydrogen peroxide + H+ + NADH => 2 H2O + NAD+  (cytosol)
   Genes: K91_RS0105045 or K91_RS0105045

Genes: K91_RS0104715, K91_RS0102075, WP_002263132.1, WP_002262097.1, K91_RS0102070, K91_RS0108070, K91_RS0105170, K91_RS0108185, K91_RS0105580, K91_RS0105570, WP_002279583.1, WP_002263213.1, deoD, K91_RS0105045, K91_RS0105495